One subsystem of SRR9206468.asm1 (Gibbons-Lab/2021_microbiome_course_data), a genome-scale metabolic model of an organism or community that the file does not name: 208 reactions and 69 genes (part 1 of 2).
The model file names no subsystems; reactions are grouped by the subsystem or pathway that their identifiers have in BiGG, VMH, KEGG or MetaCyc, so a group may be only a fragment of its pathway.

- 1,2-Diacyl-sn-glycerol (didodecanoyl, n-C12:0) [periplasm] -> 1,2-Diacyl-sn-glycerol (didodecanoyl, n-C12:0) [cytosol]. 1,2 diacylglycerol transport via flipping (periplasm to cytoplasm, n-C12:0), no gene assigned. MetaNetX MNXR94675.
- 1,2-Diacyl-sn-glycerol (ditetradecanoyl, n-C14:0) [periplasm] -> 1,2-Diacyl-sn-glycerol (ditetradecanoyl, n-C14:0) [cytosol]. 1,2 diacylglycerol transport via flipping (periplasm to cytoplasm, n-C14:0), no gene assigned. MetaNetX MNXR94676.
- 1,2-Diacyl-sn-glycerol (ditetradec-7-enoyl, n-C14:1) [periplasm] -> 1,2-Diacyl-sn-glycerol (ditetradec-7-enoyl, n-C14:1) [cytosol]. 1,2 diacylglycerol transport via flipping (periplasm to cytoplasm, n-C14:1), no gene assigned. MetaNetX MNXR94677.
- 1,2-Diacyl-sn-glycerol (dihexadecanoyl, n-C16:0) [periplasm] -> 1,2-Diacyl-sn-glycerol (dihexadecanoyl, n-C16:0) [cytosol]. 1,2 diacylglycerol transport via flipping (periplasm to cytoplasm, n-C16:0), no gene assigned. MetaNetX MNXR94678.
- 1,2-Diacyl-sn-glycerol (dihexadec-9-enoyl, n-C16:1) [periplasm] -> 1,2-Diacyl-sn-glycerol (dihexadec-9-enoyl, n-C16:1) [cytosol]. 1,2 diacylglycerol transport via flipping (periplasm to cytoplasm, n-C16:1), no gene assigned. MetaNetX MNXR94679.
- 1,2-Diacyl-sn-glycerol (dioctadecanoyl, n-C18:0) [periplasm] -> 1,2-Diacyl-sn-glycerol (dioctadecanoyl, n-C18:0) [cytosol]. 1,2 diacylglycerol transport via flipping (periplasm to cytoplasm, n-C18:0), no gene assigned. MetaNetX MNXR94680.
- 1,2-Diacyl-sn-glycerol (dioctadec-11-enoyl, n-C18:1) [periplasm] -> 1,2-Diacyl-sn-glycerol (dioctadec-11-enoyl, n-C18:1) [cytosol]. 1,2 diacylglycerol transport via flipping (periplasm to cytoplasm, n-C18:1), no gene assigned. MetaNetX MNXR94681.
- (R)-Propane-1,2-diol [periplasm] <-> (R)-Propane-1,2-diol [cytosol]. (R)-Propane-1,2-diol facilitated transport (periplasm), encoded by k141_18_32. MetaNetX MNXR94683.
- (S)-Propane-1,2-diol [periplasm] <-> (S)-Propane-1,2-diol [cytosol]. (S)-Propane-1,2-diol facilitated transport (periplasm), encoded by k141_18_32. MetaNetX MNXR94684.
- 2,5-diketo-D-gluconate [periplasm] + H+ [periplasm] -> 2,5-diketo-D-gluconate [cytosol] + H+ [cytosol]. 2 5 diketo D gluconate transport via proton symport  reversible  periplasm, no gene assigned.
- 2-tetradec-7-enoyl-sn-glycerol 3-phosphate [periplasm] -> 2-tetradec-7-enoyl-sn-glycerol 3-phosphate [cytosol]. 2-Acyl-sn-glycero-3-phosphatidate (n-C14:1) transporter via facilitated diffusion (periplasm), no gene assigned. MetaNetX MNXR94745.
- 2-Acyl-sn-glycero-3-phosphoethanolamine (n-C12:0) [periplasm] -> 2-Acyl-sn-glycero-3-phosphoethanolamine (n-C12:0) [cytosol]. 2-Acyl-sn-glycero-3-phosphoethanolamine (n-C12:0) transporter via facilitated diffusion (periplasm), no gene assigned. MetaNetX MNXR94750.
- 2-Acyl-sn-glycero-3-phosphoethanolamine (n-C14:0) [periplasm] -> 2-Acyl-sn-glycero-3-phosphoethanolamine (n-C14:0) [cytosol]. 2-Acyl-sn-glycero-3-phosphoethanolamine (n-C14:0) transporter via facilitated diffusion (periplasm), no gene assigned. MetaNetX MNXR94751.
- 2-Acyl-sn-glycero-3-phosphoethanolamine (n-C14:1) [periplasm] -> 2-Acyl-sn-glycero-3-phosphoethanolamine (n-C14:1) [cytosol]. 2-Acyl-sn-glycero-3-phosphoethanolamine (n-C14:1) transporter via facilitated diffusion (periplasm), no gene assigned. MetaNetX MNXR94752.
- 2-Acyl-sn-glycero-3-phosphoethanolamine (n-C16:1) [periplasm] -> 2-Acyl-sn-glycero-3-phosphoethanolamine (n-C16:1) [cytosol]. 2-Acyl-sn-glycero-3-phosphoethanolamine (n-C16:1) transporter via facilitated diffusion (periplasm), no gene assigned. MetaNetX MNXR94754.
- 2-Acyl-sn-glycero-3-phosphoethanolamine (n-C18:0) [periplasm] -> 2-Acyl-sn-glycero-3-phosphoethanolamine (n-C18:0) [cytosol]. 2-Acyl-sn-glycero-3-phosphoethanolamine (n-C18:0) transporter via facilitated diffusion (periplasm), no gene assigned. MetaNetX MNXR94755.
- 2-Acyl-sn-glycero-3-phosphoethanolamine (n-C18:1) [periplasm] -> 2-Acyl-sn-glycero-3-phosphoethanolamine (n-C18:1) [cytosol]. 2-Acyl-sn-glycero-3-phosphoethanolamine (n-C18:1) transporter via facilitated diffusion (periplasm), no gene assigned. MetaNetX MNXR94756.
- 2-Acyl-sn-glycero-3-phosphoglycerol (n-C12:0) [periplasm] -> 2-Acyl-sn-glycero-3-phosphoglycerol (n-C12:0) [cytosol]. 2-Acyl-sn-glycero-3-phosphoglycerol (n-C12:0) transporter via facilitated diffusion (periplasm), no gene assigned. MetaNetX MNXR94764.
- 2-Acyl-sn-glycero-3-phosphoglycerol (n-C14:1) [periplasm] -> 2-Acyl-sn-glycero-3-phosphoglycerol (n-C14:1) [cytosol]. 2-Acyl-sn-glycero-3-phosphoglycerol (n-C14:1) transporter via facilitated diffusion (periplasm), no gene assigned. MetaNetX MNXR94766.
- 2-Acyl-sn-glycero-3-phosphoglycerol (n-C16:0) [periplasm] -> 2-Acyl-sn-glycero-3-phosphoglycerol (n-C16:0) [cytosol]. 2-Acyl-sn-glycero-3-phosphoglycerol (n-C16:0) transporter via facilitated diffusion (periplasm), no gene assigned. MetaNetX MNXR94767.
- 2-Acyl-sn-glycero-3-phosphoglycerol (n-C16:1) [periplasm] -> 2-Acyl-sn-glycero-3-phosphoglycerol (n-C16:1) [cytosol]. 2-Acyl-sn-glycero-3-phosphoglycerol (n-C16:1) transporter via facilitated diffusion (periplasm), no gene assigned. MetaNetX MNXR94768.
- 2-Acyl-sn-glycero-3-phosphoglycerol (n-C18:1) [periplasm] -> 2-Acyl-sn-glycero-3-phosphoglycerol (n-C18:1) [cytosol]. 2-Acyl-sn-glycero-3-phosphoglycerol (n-C18:1) transporter via facilitated diffusion (periplasm), no gene assigned. MetaNetX MNXR94770.
- 4 Oxopentanoate [periplasm] + Sodium [periplasm] -> 4 Oxopentanoate [cytosol] + Sodium [cytosol]. 4 Oxopentanoate transport via Na symport, no gene assigned.
- N-Acetyl-D-glucosamine [periplasm] + Phosphoenolpyruvate [cytosol] -> N-Acetyl-D-glucosamine 6-phosphate [cytosol] + Pyruvate [cytosol]. N-Acetyl-D-glucosamine transport via PEP:Pyr PTS  (periplasm), encoded by k141_35_91. MetaNetX MNXR95253.
- Adenine [periplasm] + H+ [periplasm] -> Adenine [cytosol] + H+ [cytosol]. Adenine transport via proton symport (reversible) (periplasm), encoded by k141_103_71 or k141_80_43 or k141_80_44. Rhea 28719, 28720; MetaNetX MNXR95446.
- Adenosine [periplasm] + H+ [periplasm] -> Adenosine [cytosol] + H+ [cytosol]. Adenosine transport in via proton symport (periplasm), encoded by k141_57_48. Rhea 29987, 29988; MetaNetX MNXR95461.
- 2-Aminoethylphosphonate [periplasm] + ATP [cytosol] + H2O [cytosol] -> 2-Aminoethylphosphonate [cytosol] + ADP [cytosol] + H+ [cytosol] + Phosphate [cytosol]. AEP transport via ABC system periplasm, encoded by k141_87_25. Rhea 32775, 32776; MetaNetX MNXR95498.
- D-Alanyl-D-alanine [periplasm] + ATP [cytosol] + H2O [cytosol] -> ADP [cytosol] + D-Alanyl-D-alanine [cytosol] + H+ [cytosol] + Phosphate [cytosol]. D-alanyl-D-alanine (DalaDala) transport via ABC system (periplasm), encoded by k141_87_25. MetaNetX MNXR95677.
- L-Alanine [periplasm] + ATP [cytosol] + H2O [cytosol] -> ADP [cytosol] + L-Alanine [cytosol] + H+ [cytosol] + Phosphate [cytosol]. L-alanine transport via ABC system (periplasm), encoded by k141_135_6 or k141_136_33. MetaNetX MNXR95703.
- L-Alanine [periplasm] + H+ [periplasm] -> L-Alanine [cytosol] + H+ [cytosol]. L-alanine transport in via proton symport (periplasm), encoded by k141_103_3. Rhea 29443, 29444; MetaNetX MNXR95704.
- Ampicillin [periplasm] -> Ampicillin [cytosol]. Ampicilin transport  periplasm, no gene assigned.
- L-Arginine [periplasm] + ATP [cytosol] + H2O [cytosol] -> ADP [cytosol] + L-Arginine [cytosol] + H+ [cytosol] + Phosphate [cytosol]. L-arginine transport via ABC system (periplasm) (EC 3.6.3.21), encoded by k141_111_24 or k141_28_66. Rhea 29879, 29880; MetaNetX MNXR95952.
- Arsenate [periplasm] + H+ [periplasm] -> Arsenate [cytosol] + H+ [cytosol]. Arsenate reversible transport via symport (periplasm), no gene assigned. MetaNetX MNXR96074.
- L-Aspartate [periplasm] + ATP [cytosol] + H2O [cytosol] -> ADP [cytosol] + L-Aspartate [cytosol] + H+ [cytosol] + Phosphate [cytosol]. L-aspartate transport via ABC system (periplasm) (EC 3.6.3.21), encoded by k141_135_8 or k141_28_66. Rhea 29039, 29040; MetaNetX MNXR96103.
- L-Aspartate [periplasm] <-> L-Aspartate [cytosol]. L-aspartate uptake via facillitated diffusion, encoded by k141_74_35.
- L-Aspartate [periplasm] + Succinate [cytosol] <-> L-Aspartate [cytosol] + Succinate [periplasm]. Succinate:aspartate antiporter (periplasm), encoded by k141_80_37. Rhea 29343, 29344; MetaNetX MNXR104611.
- Succinate [periplasm] <-> Succinate [cytosol]. Succinate transport via diffusion in (periplasm), encoded by k141_74_35.
- Fumarate [periplasm] + Succinate [cytosol] <-> Fumarate [cytosol] + Succinate [periplasm]. Succinate:fumarate antiporter (periplasm), encoded by k141_80_37. Rhea 29323, 29324; MetaNetX MNXR104633.
- Fumarate [periplasm] <-> Fumarate [cytosol]. Fumarate transport via diffusion in (periplasm), encoded by k141_74_35.
- 3 H+ [periplasm] + Succinate [periplasm] -> 3 H+ [cytosol] + Succinate [cytosol]. Succintate transport via proton symport (3 H) (periplasm), encoded by k141_80_37. MetaNetX MNXR104621.
- L-Malate [periplasm] + Succinate [cytosol] <-> L-Malate [cytosol] + Succinate [periplasm]. Succinate:malate antiporter (periplasm), encoded by k141_80_37. Rhea 29327, 29328; MetaNetX MNXR97456.
- Succinate [cytosol] + D-tartrate [periplasm] <-> Succinate [periplasm] + D-tartrate [cytosol]. Succinate:D-tartrate antiporter (periplasm), encoded by k141_80_37. Rhea 34763, 34764; MetaNetX MNXR104642.
- D-tartrate [periplasm] <-> D-tartrate [cytosol]. D Tartrate facilitated transport periplasm, encoded by k141_153_55. Rhea 35199, 35200; MetaNetX MNXR104722.
- L-Aspartate [periplasm] + 3 H+ [periplasm] -> L-Aspartate [cytosol] + 3 H+ [cytosol]. L-asparate transport via proton symport (3 H) (periplasm), encoded by k141_80_37. MetaNetX MNXR96105.
- L-Aspartate [periplasm] + H+ [periplasm] -> L-Aspartate [cytosol] + H+ [cytosol]. L-aspartate transport in via proton symport (periplasm), encoded by k141_136_15. MetaNetX MNXR96106.
- ATP [cytosol] + H2O [cytosol] + Bicarbonate [periplasm] -> ADP [cytosol] + H+ [cytosol] + Bicarbonate [cytosol] + Phosphate [cytosol]. Bicarbonate transport via ABC system (periplasm), encoded by k141_121_38 and k141_87_25. MetaNetX MNXR96227.
- ATP [cytosol] + Calcium [periplasm] + H2O [cytosol] -> ADP [cytosol] + Calcium [cytosol] + H+ [cytosol] + Phosphate [cytosol]. Calcium transport via ABC system (periplasm) (EC 3.6.3.8), encoded by k141_28_31. Rhea 18105, 18106; MetaNetX MNXR96434.
- ATP [cytosol] + Cys Gly [periplasm] + H2O [cytosol] -> ADP [cytosol] + Cys Gly [cytosol] + H+ [cytosol] + Phosphate [cytosol]. L-Cysteinylglycine (Cys-Gly) transport via ABC system (periplasm), encoded by k141_87_25. MetaNetX MNXR96656.
- ATP [cytosol] + Choline [periplasm] + H2O [cytosol] -> ADP [cytosol] + Choline [cytosol] + H+ [cytosol] + Phosphate [cytosol]. Choline transport via ABC system (periplasm), encoded by k141_127_2 or (k141_127_2 and k141_127_3). Rhea 38715, 38716; MetaNetX MNXR96691.
- Chloramphenicol [periplasm] -> Chloramphenicol [cytosol]. Chloramphenicol transport via diffusion  periplasm to cytosol, no gene assigned.
- CO2 [periplasm] <-> CO2 [cytosol]. CO2 transporter via diffusion (periplasm), spontaneous (no gene). MetaNetX MNXR96810.
- ATP [cytosol] + L-Carnitine [periplasm] + H2O [cytosol] -> ADP [cytosol] + L-Carnitine [cytosol] + H+ [cytosol] + Phosphate [cytosol]. L-carnitine transport via ABC system (periplasm), encoded by k141_127_2 or (k141_127_2 and k141_127_3). Rhea 38719, 38720; MetaNetX MNXR96905.
- ATP [cytosol] + Crotonobetaine [periplasm] + H2O [cytosol] -> ADP [cytosol] + Crotonobetaine [cytosol] + H+ [cytosol] + Phosphate [cytosol]. Crotonobetaine transport via ABC system (periplasm), encoded by k141_127_2 and k141_127_3. MetaNetX MNXR96938.
- Crotonobetaine [periplasm] + H+ [periplasm] <-> Crotonobetaine [cytosol] + H+ [cytosol]. Cronobetaine outward transport (H+ antiport), no gene assigned. MetaNetX MNXR96939.
- ATP [cytosol] + Copper [periplasm] + H2O [cytosol] -> ADP [cytosol] + Copper [cytosol] + H+ [cytosol] + Phosphate [cytosol]. Copper transport via ABC system (periplasm) (EC 3.6.3.4), encoded by k141_14_232 or k141_16_21. Rhea 10376, 10377; MetaNetX MNXR96952.
- Cytidine [periplasm] + H+ [periplasm] -> Cytidine [cytosol] + H+ [cytosol]. Cytidine transport in via proton symport (periplasm), encoded by k141_57_48. Rhea 29983, 29984; MetaNetX MNXR97044.
- Carbon monoxide [periplasm] <-> Carbon monoxide [cytosol]. Co transport via diffusion (periplasm to cytosol), spontaneous (no gene). MetaNetX MNXR96863.
- Deoxyadenosine [periplasm] + H+ [periplasm] -> Deoxyadenosine [cytosol] + H+ [cytosol]. Deoxyadenosine transport in via proton symport (periplasm), encoded by k141_57_48. Rhea 29979, 29980; MetaNetX MNXR97080.
- D-Alanine [periplasm] + ATP [cytosol] + H2O [cytosol] -> ADP [cytosol] + D-Alanine [cytosol] + H+ [cytosol] + Phosphate [cytosol]. D-alanine transport via ABC peptide transporter, no gene assigned.
- Deoxycytidine [periplasm] + H+ [periplasm] -> Deoxycytidine [cytosol] + H+ [cytosol]. Deoxycytidine transport in via proton symport (periplasm), encoded by k141_57_48. Rhea 29975, 29976; MetaNetX MNXR97209.
- Deoxyguanosine [periplasm] + H+ [periplasm] -> Deoxyguanosine [cytosol] + H+ [cytosol]. Deoxyguanosine transport in via proton symport (periplasm), encoded by k141_57_48. MetaNetX MNXR97325.
- Deoxyinosine [periplasm] + H+ [periplasm] -> Deoxyinosine [cytosol] + H+ [cytosol]. Deoxyinosine transport in via proton symport (periplasm), encoded by k141_57_48. Rhea 29971, 29972; MetaNetX MNXR97465.
- Deoxyribose [periplasm] + H+ [periplasm] -> Deoxyribose [cytosol] + H+ [cytosol]. Deoxy D ribose transport via proton symport periplasm, encoded by k141_148_81. MetaNetX MNXR97784.
- Deoxyuridine [periplasm] + H+ [periplasm] -> Deoxyuridine [cytosol] + H+ [cytosol]. Deoxyuridine transport in via proton symport (periplasm), encoded by k141_57_48. Rhea 29967, 29968; MetaNetX MNXR97820.
- 1-deoxy-D-xylulose [periplasm] + H+ [periplasm] -> 1-deoxy-D-xylulose [cytosol] + H+ [cytosol]. 1-deoxy-d-xyluose transport, no gene assigned. MetaNetX MNXR97834.
- H+ [periplasm] + D-Lactate [periplasm] -> H+ [cytosol] + D-Lactate [cytosol]. D-lactate transport via proton symport (periplasm), encoded by k141_8_47. MetaNetX MNXR97838.
- ATP [cytosol] + Butyrate (n-C4:0) [periplasm] + CoA [cytosol] + H+ [periplasm] -> AMP [cytosol] + Butanoyl-CoA [cytosol] + H+ [cytosol] + Diphosphate [cytosol]. Fatty-acid--CoA ligase (butanoate transport via vectoral Co-A coupling), encoded by k141_14_241. MetaNetX MNXR99201.
- 3-Methylbutanoic acid [periplasm] + ATP [cytosol] + CoA [cytosol] + H+ [periplasm] -> AMP [cytosol] + H+ [cytosol] + Isovaleryl-CoA [cytosol] + Diphosphate [cytosol]. Fatty-acid--CoA ligase (isovalerate transport via vectoral Co-A coupling), encoded by k141_14_241. MetaNetX MNXR99202.
- ATP [cytosol] + CoA [cytosol] + H+ [periplasm] + Pentanoate [periplasm] -> AMP [cytosol] + H+ [cytosol] + Diphosphate [cytosol] + Pentanoyl-CoA [cytosol]. Fatty-acid--CoA ligase (pentanoate / valerate transport via vectoral Co-A coupling), encoded by k141_14_241 or k141_24_16 or k141_80_3. MetaNetX MNXR99203.
- Formaldehyde [periplasm] <-> Formaldehyde [cytosol]. Formaldehyde transport via diffusion (periplasm), spontaneous (no gene). MetaNetX MNXR99238.
- Iron (Fe3+) [periplasm] + GTP [cytosol] + H2O [cytosol] -> Iron (Fe3+) [cytosol] + GDP [cytosol] + H+ [cytosol] + Phosphate [cytosol]. Iron (III) transport via ABC system (GTP) (periplasm), encoded by k141_95_21. MetaNetX MNXR99513.
- ATP [cytosol] + Enterochelin [cytosol] + H2O [cytosol] -> ADP [cytosol] + Enterochelin [periplasm] + H+ [cytosol] + Phosphate [cytosol]. Enterochelin transport2 via ABC system periplasm, encoded by k141_94_107. MetaNetX MNXR99542.
- D-Fructose [periplasm] + Phosphoenolpyruvate [cytosol] -> D-Fructose 6-phosphate [cytosol] + Pyruvate [cytosol]. Fructose transport via PEP:Pyr PTS (f6p generating) (periplasm), encoded by k141_35_91. MetaNetX MNXR99662.
- D-Fructose [periplasm] + Phosphoenolpyruvate [cytosol] -> D-Fructose 1-phosphate [cytosol] + Pyruvate [cytosol]. D-fructose transport via PEP:Pyr PTS (periplasm), encoded by k141_35_91. MetaNetX MNXR99661.
- L-Fucose [periplasm] + H+ [periplasm] -> L-Fucose [cytosol] + H+ [cytosol]. L-fucose transport via proton symport (periplasm), encoded by k141_111_10. MetaNetX MNXR99703.
- Fumarate [periplasm] + 3 H+ [periplasm] -> Fumarate [cytosol] + 3 H+ [cytosol]. Fumarate transport via proton symport (3 H) (periplasm), encoded by k141_80_37. MetaNetX MNXR99712.
- ATP [cytosol] + D-Galactose [periplasm] + H2O [cytosol] -> ADP [cytosol] + D-Galactose [cytosol] + H+ [cytosol] + Phosphate [cytosol]. D-galactose transport via ABC system (periplasm) (EC 3.6.3.17), encoded by k141_153_30. MetaNetX MNXR100023.
- D-Galactose [periplasm] + H+ [periplasm] -> D-Galactose [cytosol] + H+ [cytosol]. D-galactose transport in via proton symport (periplasm), encoded by k141_123_149. Rhea 29019, 29020; MetaNetX MNXR100026.
- D-Glucuronate [periplasm] + H+ [periplasm] -> D-Glucuronate [cytosol] + H+ [cytosol]. D-glucuronate transport via proton symport, reversible (periplasm), encoded by k141_37_46. Rhea 28955, 28956; MetaNetX MNXR100234.
- D-Glucose [periplasm] + Phosphoenolpyruvate [cytosol] -> D-Glucose 6-phosphate [cytosol] + Pyruvate [cytosol]. D-glucose transport via PEP:Pyr PTS (periplasm), encoded by k141_35_91. MetaNetX MNXR100237.
- D-Glucose [periplasm] + H+ [periplasm] -> D-Glucose [cytosol] + H+ [cytosol]. D-glucose transport in via proton symport (periplasm), encoded by k141_123_149 or k141_84_6. MetaNetX MNXR100238.
- ATP [cytosol] + L-Glutamine [periplasm] + H2O [cytosol] -> ADP [cytosol] + L-Glutamine [cytosol] + H+ [cytosol] + Phosphate [cytosol]. L-glutamine transport via ABC system (periplasm) (EC 3.6.3.21), encoded by k141_111_24 or k141_28_66. Rhea 29895, 29896; MetaNetX MNXR100258.
- 4-Aminobutanoate [cytosol] + L-Glutamate [periplasm] <-> 4-Aminobutanoate [periplasm] + L-Glutamate [cytosol]. 4-aminobutyrate/glutamate antiport (periplasm), encoded by k141_28_9. Rhea 28919, 28920; MetaNetX MNXR100276.
- ATP [cytosol] + L-Glutamate [periplasm] + H2O [cytosol] -> ADP [cytosol] + L-Glutamate [cytosol] + H+ [cytosol] + Phosphate [cytosol]. L-glutamate transport via ABC system (periplasm) (EC 3.6.3.21), encoded by k141_135_8 or k141_28_66. Rhea 29035, 29036; MetaNetX MNXR100299.
- L-Glutamate [periplasm] + H+ [periplasm] -> L-Glutamate [cytosol] + H+ [cytosol]. L-glutamate transport via proton symport, reversible (periplasm), encoded by k141_136_15. MetaNetX MNXR100300.
- D-Glyceraldehyde [periplasm] <-> D-Glyceraldehyde [cytosol]. Glyceraldehyde facilitated diffusion (periplasm), encoded by k141_14_125 or k141_18_32. MetaNetX MNXR100311.
- Glycolate [periplasm] + H+ [periplasm] -> Glycolate [cytosol] + H+ [cytosol]. Glycolate transport via proton symport, reversible (periplasm), encoded by k141_8_47. Rhea 29411, 29412; MetaNetX MNXR100334.
- Glycerol [cytosol] <-> Glycerol [periplasm]. Glycerol transport via channel (periplasm), encoded by k141_14_125 or k141_18_32 (can also be spontaneous). Rhea 29675, 29676; MetaNetX MNXR100343.
- Glycine [cytosol] <-> Glycine [periplasm]. Glycine transport via facillitated diffusion, encoded by k141_18_32.
- Guanosine [periplasm] + H+ [periplasm] -> Guanosine [cytosol] + H+ [cytosol]. Guanosine transport in via proton symport (periplasm), encoded by k141_57_48. MetaNetX MNXR100434.
- ATP [cytosol] + Reduced glutathione [cytosol] + H2O [cytosol] -> ADP [cytosol] + Reduced glutathione [periplasm] + H+ [cytosol] + Phosphate [cytosol]. Glutathione export via ABC system (cytoplasm to periplasm), encoded by k141_94_107. Rhea 29787, 29788; MetaNetX MNXR100447.
- Guanine [periplasm] + H+ [periplasm] -> Guanine [cytosol] + H+ [cytosol]. Guanine transport in via proton symport (periplasm), encoded by k141_103_71 or k141_80_44. MetaNetX MNXR100466.
- Guanine [periplasm] <-> Guanine [cytosol]. Guanine transport via diffusion (periplasm), encoded by k141_103_71. MetaNetX MNXR100465.
- H2O [periplasm] <-> H2O [cytosol]. H2O transport via diffusion (periplasm), encoded by k141_18_32 (can also be spontaneous). Rhea 29667, 29668; MetaNetX MNXR98641.
- Mercury charged 2 [periplasm] -> Mercury charged 2 [cytosol]. Mercury  Hg2  transport via diffusion  periplasm to cytoplasm, no gene assigned.
- ATP [cytosol] + H2O [cytosol] + L-Histidine [periplasm] -> ADP [cytosol] + H+ [cytosol] + L-Histidine [cytosol] + Phosphate [cytosol]. L-histidine transport via ABC system (periplasm) (EC 3.6.3.21), encoded by k141_136_33 or k141_28_66. Rhea 29891, 29892; MetaNetX MNXR100644.
- H+ [periplasm] + Hypoxanthine [periplasm] -> H+ [cytosol] + Hypoxanthine [cytosol]. Hypoxanthine transport in via proton symport (periplasm), encoded by k141_80_44. MetaNetX MNXR100748.
- ATP [cytosol] + H2O [cytosol] + L-Isoleucine [periplasm] -> ADP [cytosol] + H+ [cytosol] + L-Isoleucine [cytosol] + Phosphate [cytosol]. L-isoleucine transport via ABC system (periplasm), encoded by k141_135_6 or k141_28_66 or (k141_135_6 and k141_136_33). Rhea 29819, 29820; MetaNetX MNXR100821.
- H+ [periplasm] + Indole [periplasm] -> H+ [cytosol] + Indole [cytosol]. Indole transport via proton symport, irreversible (periplasm), encoded by k141_94_70 or (k141_14_244 and k141_94_70) or (k141_87_31 and k141_94_70). Rhea 29227, 29228; MetaNetX MNXR100835.
- H+ [periplasm] + Inosine [periplasm] -> H+ [cytosol] + Inosine [cytosol]. Inosine transport in via proton symport (periplasm), encoded by k141_57_48. Rhea 29963, 29964; MetaNetX MNXR100850.
- L-alanine-D-glutamate [periplasm] + H+ [periplasm] -> L-alanine-D-glutamate [cytosol] + H+ [cytosol]. L-alanyl-D-glutamate transport in via proton symport (periplasm), encoded by k141_103_3. Rhea 35123, 35124; MetaNetX MNXR101004.
- L-alanine-L-glutamate [periplasm] + H+ [periplasm] -> L-alanine-L-glutamate [cytosol] + H+ [cytosol]. L-alanyl-L-glutamate transport in via proton symport (periplasm), encoded by k141_103_3. Rhea 35131, 35132; MetaNetX MNXR101006.
- H+ [periplasm] + Lactose [cytosol] -> H+ [cytosol] + Lactose [periplasm]. Lactose transport via proton aniport (periplasm), encoded by k141_92_17. Rhea 28863, 28864; MetaNetX MNXR101026.
- ATP [cytosol] + H2O [cytosol] + L-Leucine [periplasm] -> ADP [cytosol] + H+ [cytosol] + L-Leucine [cytosol] + Phosphate [cytosol]. L-leucine transport via ABC system (periplasm), encoded by k141_135_6 or k141_136_33 or k141_28_66 or (k141_135_6 and k141_136_33). Rhea 29807, 29808; MetaNetX MNXR101054.
- H+ [periplasm] + L-Lyxose [periplasm] -> H+ [cytosol] + L-Lyxose [cytosol]. L-Lyxose transport via proton symport (periplasm), encoded by k141_24_5. MetaNetX MNXR101271.
- H+ [periplasm] + L-Lactate [periplasm] -> H+ [cytosol] + L-Lactate [cytosol]. L-lactate reversible transport via proton symport (periplasm), encoded by k141_8_47. Rhea 29415, 29416; MetaNetX MNXR101277.
- ATP [cytosol] + H2O [cytosol] + Maltohexaose [periplasm] -> ADP [cytosol] + H+ [cytosol] + Maltohexaose [cytosol] + Phosphate [cytosol]. Maltohexaose transport via ABC system (periplasm), encoded by k141_109_14 or k141_2_5. MetaNetX MNXR101353.
- ATP [cytosol] + H2O [cytosol] + Maltose [periplasm] -> ADP [cytosol] + H+ [cytosol] + Maltose [cytosol] + Phosphate [cytosol]. Maltose transport via ABC system (periplasm) (EC 3.6.3.19), encoded by k141_109_14 or k141_2_5. Rhea 22132, 22133; MetaNetX MNXR101362.
- Maltose [periplasm] + Phosphoenolpyruvate [cytosol] -> Maltose 6'-phosphate [cytosol] + Pyruvate [cytosol]. Maltose transport via PEP:Pyr PTS (periplasm), encoded by k141_35_91. MetaNetX MNXR101363.
- 3 H+ [periplasm] + L-Malate [periplasm] -> 3 H+ [cytosol] + L-Malate [cytosol]. Malate transport via proton symport (3 H) (periplasm), encoded by k141_80_37. MetaNetX MNXR101371.
- D-Mannose [periplasm] + Phosphoenolpyruvate [cytosol] -> D-Mannose 6-phosphate [cytosol] + Pyruvate [cytosol]. D-mannose transport via PEP:Pyr PTS (periplasm), encoded by k141_35_91. MetaNetX MNXR101401.
- Methanol [periplasm] <-> Methanol [cytosol]. Methanol reversible transport via diffusion (periplasm), spontaneous (no gene). Rhea 34871, 34872; MetaNetX MNXR101464.

Subsystem: Transport, Inner Membrane